Sulfur metabolism in Salmonella enterica subsp enterica serovar Agona str 24 H 04
Subsystem of AGORA2 Salmonella enterica subsp enterica serovar Agona str 24 H 04, a genome-scale metabolic model of Salmonella enterica subsp enterica serovar Agona str 24 H 04, version 2.01. It holds 12 reactions and 20 genes.

1. S-Alkyl-L-cysteine S-oxide alkyl-sulfenate-lyase
   S-Alkyl-L-cysteine S-oxide <-> 2-aminoacrylic acid + Alkyl sulfenate  (cytosol)
   Genes: SA24_RS28585 or WP_000130270.1

2. thiol-containing-reductant:hydroperoxide oxidoreductase
   2 Aryl thiol + Hydroperoxide <-> H2O + alcohol + Oxidized thiol-containing reductant (R-S-S-R)  (cytosol)
   Genes: WP_001068686.1 or WP_000152297.1

3. 2-mercaptoethanesulfonate,acetoacetate:NADP+ oxidoreductase
   Acetoacetate + Coenzyme M + NADP+ <-> CO2 + NADPH + 2-(2-Oxopropylthio)ethanesulfonate  (cytosol)
   Genes: WP_000537407.1

4. S-Methyl-3-phospho-1-thio-D-glycerate phosphohydrolase
   H2O + S-Methyl-3-phospho-1-thio-D-glycerate <-> H+ + S-Methyl-1-thio-D-glycerate + phosphate  (cytosol)
   Genes: SA24_RS28160 or WP_000359652.1

5. Sulfoacetaldehyde acetyltransferase, EC 2.3.3.15
   phosphate + Sulfoacetaldehyde -> Acetyl phosphate + H+ + Sulfite  (cytosol)
   Genes: SA24_RS10730 or WP_000132749.1

6. sulfite reductase (NADPH2), EC 1.8.1.2
   5 H+ + 3 NADPH + Sulfite -> 3 H2O + Hydrogen sulfide + 3 NADP+  (cytosol)
   Genes: 1265660.3.130_14.peg or 1265660.3.131_15.peg

7. Thiosulfate thiol sulfurtransferase
   2 Reduced glutathione + thiosulfate(2-) <-> Oxidized glutathione + Hydrogen sulfide + Sulfite  (cytosol)
   Genes: WP_000143862.1

8. Thiosulfate Sulfurtransferase, EC 2.8.1.1
   hydrogen cyanide + thiosulfate(2-) <-> H+ + Sulfite + thiocyanate  (cytosol)
   Genes: SA24_RS13010

9. Sulfate adenyltransferase, EC 2.7.7.4
   ATP + GTP + H2O + sulfate -> 5-adenylyl sulfate(2-) + GDP + phosphate + Diphosphate  (cytosol)
   Genes: SA24_RS07695 and (SA24_RS07700 or WP_000372384.1)

10. 3-Phosphoadenylylsulfate:triglucosyl-1-O-alkyl-2-O-acylglycerol 6-sulfotransferase
   alpha-D-Glucosyl-1,6-alpha-D-glucosyl-1,6-alpha-D-glucosyl-1,3-1-O- alkyl-2-O-acylglycerol + Phosphoadenosine phosphosulfate <-> 6-Sulfo-alpha-D-glucosyl-1,6-alpha-D-glucosyl-1,6-alpha-D-glucosyl- 1,3-1-O-alkyl-2-O-acylglycerol + H+ + adenosine 3,5-bismonophosphate(4-)  (cytosol)
   Genes: WP_000460265.1 or WP_000899638.1

11. AMP,sulfite:thioredoxin-disulfide oxidoreductase(adenosine-5-phosphosulfate-forming), EC 1.8.4.10
   H2O + Phosphoadenosine phosphosulfate + Reduced thioredoxin -> AMP + 2 H+ + phosphate + Sulfite + Oxidized thioredoxin  (cytosol)
   Genes: SA24_RS07755 and unknown gene

12. Thioredoxin reductase (EC 1.8.1.9)
   H+ + NADPH + Oxidized thioredoxin <-> NADP+ + Reduced thioredoxin  (cytosol)
   Genes: SA24_RS27490

Genes: SA24_RS28585, WP_000130270.1, WP_001068686.1, WP_000152297.1, WP_000537407.1, SA24_RS28160, WP_000359652.1, SA24_RS07755, SA24_RS10730, WP_000132749.1, SA24_RS07695, SA24_RS07700, WP_000372384.1, 1265660.3.130_14.peg, 1265660.3.131_15.peg, WP_000460265.1, WP_000899638.1, SA24_RS13010, SA24_RS27490, WP_000143862.1